One subsystem of AGORA2 Staphylococcus aureus M0391, a genome-scale metabolic model of Staphylococcus aureus M0391, version 2.01: 124 reactions and 11 genes.

reaction | equation | compartment | EC | gene rule | PMID
2-methylpropionyl-ACPmalonyl-[acyl-carrier-protein] C-acyltransferase (decarboxylating) | 2-methylpropionyl-ACP,isobutyryl-ACP + proton + Malonyl-[acyl-carrier protein] -> 4-methyl-3-oxo-pentanoyl-ACP + acyl carrier protein + Carbon dioxide | cytosol | 2.3.1.41 | SYW_RS11310 and SYW_RS11315 | -
4-methyl-3-oxo-pentanoyl-ACPNADP+ oxidoreductase | 4-methyl-3-oxo-pentanoyl-ACP + proton + Nicotinamide adenine dinucleotide phosphate - reduced <-> 4-methyl-3-hydroxy-pentanoyl-ACP + Nicotinamide adenine dinucleotide phosphate | cytosol | 1.1.1.100 | SYW_RS12900 | -
3-methylbutanoyl-ACPmalonyl-[acyl-carrier-protein] C-acyltransferase (decarboxylating) | 3-methylbutanoyl-ACP,isovaleryl-ACP + proton + Malonyl-[acyl-carrier protein] -> 5-methyl-3-oxo-hexanoyl-ACP + acyl carrier protein + Carbon dioxide | cytosol | 2.3.1.41 | SYW_RS11310 and SYW_RS11315 | -
5-methyl-3-oxo-hexanoyl-ACPNADP+ oxidoreductase | 5-methyl-3-oxo-hexanoyl-ACP + proton + Nicotinamide adenine dinucleotide phosphate - reduced <-> 5-methyl-3-hydroxy-hexanoyl-ACP + Nicotinamide adenine dinucleotide phosphate | cytosol | 1.1.1.100 | SYW_RS12900 | -
5-methyl-3-hydroxy-hexanoyl-ACP hydro-lyase | 5-methyl-3-hydroxy-hexanoyl-ACP -> 5-methyl-trans-hex-2-enoyl-ACP + Water | cytosol | 4.2.1.59 | - | -
5-methyl-trans-hex-2-enoyl-ACPNAD+ oxidoreductase (A-specific) | 5-methyl-trans-hex-2-enoyl-ACP + proton + Nicotinamide adenine dinucleotide - reduced -> 5-methyl-hexanoyl-ACP + Nicotinamide adenine dinucleotide | cytosol | 1.3.1.9 | SYW_RS11445 | -
5-methyl-hexanoyl-ACPmalonyl-[acyl-carrier-protein] C-acyltransferase (decarboxylating) | 5-methyl-hexanoyl-ACP + proton + Malonyl-[acyl-carrier protein] -> 7-methyl-3-oxo-octanoyl-ACP + acyl carrier protein + Carbon dioxide | cytosol | 2.3.1.41 | SYW_RS11310 and SYW_RS11315 | -
7-methyl-3-oxo-octanoyl-ACPNADP+ oxidoreductase | 7-methyl-3-oxo-octanoyl-ACP + proton + Nicotinamide adenine dinucleotide phosphate - reduced <-> 7-methyl-3-hydroxy-octanoyl-ACP + Nicotinamide adenine dinucleotide phosphate | cytosol | 1.1.1.100 | SYW_RS12900 | -
7-methyl-3-hydroxy-octanoyl-ACP hydro-lyase | 7-methyl-3-hydroxy-octanoyl-ACP -> 7-methyl-trans-oct-2-enoyl-ACP + Water | cytosol | 4.2.1.59 | - | -
7-methyl-trans-oct-2-enoyl-ACPNAD+ oxidoreductase (A-specific) | 7-methyl-trans-oct-2-enoyl-ACP + proton + Nicotinamide adenine dinucleotide - reduced -> 7-methyl-octanoyl-ACP + Nicotinamide adenine dinucleotide | cytosol | 1.3.1.9 | SYW_RS11445 | -
7-methyl-octanoyl-ACPmalonyl-[acyl-carrier-protein] C-acyltransferase (decarboxylating) | 7-methyl-octanoyl-ACP + proton + Malonyl-[acyl-carrier protein] -> 9-methyl-3-oxo-decanoyl-ACP + acyl carrier protein + Carbon dioxide | cytosol | 2.3.1.41 | SYW_RS11315 and SYW_RS11310 | -
9-methyl-3-oxo-decanoyl-ACPNADP+ oxidoreductase | 9-methyl-3-oxo-decanoyl-ACP + proton + Nicotinamide adenine dinucleotide phosphate - reduced <-> 9-methyl-3-hydroxy-decanoyl-ACP + Nicotinamide adenine dinucleotide phosphate | cytosol | 1.1.1.100 | SYW_RS12900 | -
9-methyl-3-hydroxy-decanoyl-ACP hydro-lyase | 9-methyl-3-hydroxy-decanoyl-ACP -> 9-methyl-trans-dec-2-enoyl-ACP + Water | cytosol | 4.2.1.59 | - | -
9-methyl-trans-dec-2-enoyl-ACPNAD+ oxidoreductase (A-specific) | 9-methyl-trans-dec-2-enoyl-ACP + proton + Nicotinamide adenine dinucleotide - reduced -> 9-methyl-decanoyl-ACP + Nicotinamide adenine dinucleotide | cytosol | 1.3.1.9 | SYW_RS11445 | -
9-methyl-decanoyl-ACPmalonyl-[acyl-carrier-protein] C-acyltransferase (decarboxylating) | 9-methyl-decanoyl-ACP + proton + Malonyl-[acyl-carrier protein] -> 11-methyl-3-oxo-dodecanoyl-ACP + acyl carrier protein + Carbon dioxide | cytosol | 2.3.1.41 | SYW_RS11310 and SYW_RS11315 | -
11-methyl-3-oxo-dodecanoyl-ACPNADP+ oxidoreductase | 11-methyl-3-oxo-dodecanoyl-ACP + proton + Nicotinamide adenine dinucleotide phosphate - reduced <-> 11-methyl-3-hydroxy-dodecanoyl-ACP + Nicotinamide adenine dinucleotide phosphate | cytosol | 1.1.1.100 | SYW_RS12900 | -
11-methyl-3-hydroxy-dodecanoyl-ACP hydro-lyase | 11-methyl-3-hydroxy-dodecanoyl-ACP -> 11-methyl-trans-dodec-2-enoyl-ACP + Water | cytosol | 4.2.1.59 | - | -
11-methyl-trans-dodec-2-enoyl-ACPNAD+ oxidoreductase (A-specific) | 11-methyl-trans-dodec-2-enoyl-ACP + proton + Nicotinamide adenine dinucleotide - reduced -> 11-methyl-dodecanoyl-ACP + Nicotinamide adenine dinucleotide | cytosol | 1.3.1.9 | SYW_RS11445 | -
11-methyl-dodecanoyl-ACPmalonyl-[acyl-carrier-protein] C-acyltransferase (decarboxylating) | 11-methyl-dodecanoyl-ACP + proton + Malonyl-[acyl-carrier protein] -> 13-methyl-3-oxo-tetra-decanoyl-ACP + acyl carrier protein + Carbon dioxide | cytosol | 2.3.1.41 | SYW_RS11310 and SYW_RS11315 | -
13-methyl-3-oxo-tetra-decanoyl-ACPNADP+ oxidoreductase | 13-methyl-3-oxo-tetra-decanoyl-ACP + proton + Nicotinamide adenine dinucleotide phosphate - reduced <-> 13-methyl-3-hydroxy-tetra-decanoyl-ACP + Nicotinamide adenine dinucleotide phosphate | cytosol | 1.1.1.100 | SYW_RS12900 | -
13-methyl-3-hydroxy-tetra-decanoyl-ACP hydro-lyase | 13-methyl-3-hydroxy-tetra-decanoyl-ACP -> 13-methyl-trans-tetra-dec-2-enoyl-ACP + Water | cytosol | 4.2.1.59 | - | -
13-methyl-trans-tetra-dec-2-enoyl-ACPNAD+ oxidoreductase (A-specific) | 13-methyl-trans-tetra-dec-2-enoyl-ACP + proton + Nicotinamide adenine dinucleotide - reduced -> 13-methyl-tetra-decanoyl-ACP + Nicotinamide adenine dinucleotide | cytosol | 1.3.1.9 | SYW_RS11445 | -
13-methyl-tetra-decanoyl-ACPmalonyl-[acyl-carrier-protein] C-acyltransferase (decarboxylating) | 13-methyl-tetra-decanoyl-ACP + proton + Malonyl-[acyl-carrier protein] -> 15-methyl-3-oxo-hexa-decanoyl-ACP + acyl carrier protein + Carbon dioxide | cytosol | 2.3.1.41 | SYW_RS11310 and SYW_RS11315 | -
15-methyl-3-oxo-hexa-decanoyl-ACPNADP+ oxidoreductase | 15-methyl-3-oxo-hexa-decanoyl-ACP + proton + Nicotinamide adenine dinucleotide phosphate - reduced <-> 15-methyl-3-hydroxy-hexa-decanoyl-ACP + Nicotinamide adenine dinucleotide phosphate | cytosol | 1.1.1.100 | SYW_RS12900 | -
15-methyl-3-hydroxy-hexa-decanoyl-ACP hydro-lyase | 15-methyl-3-hydroxy-hexa-decanoyl-ACP -> 15-methyl-trans-hexa-dec-2-enoyl-ACP + Water | cytosol | 4.2.1.59 | - | -
15-methyl-trans-hexa-dec-2-enoyl-ACPNAD+ oxidoreductase (A-specific) | 15-methyl-trans-hexa-dec-2-enoyl-ACP + proton + Nicotinamide adenine dinucleotide - reduced -> 15-methyl-hexa-decanoyl-ACP + Nicotinamide adenine dinucleotide | cytosol | 1.3.1.9 | SYW_RS11445 | -
4-methyl-3-oxo-hexanoyl-ACPmalonyl-[acyl-carrier-protein] C-acyltransferase (decarboxylating) | 2-methylbutanoyl-ACP,2-methylbutyryl-ACP + proton + Malonyl-[acyl-carrier protein] -> 4-methyl-3-oxo-hexanoyl-ACP + acyl carrier protein + Carbon dioxide | cytosol | 2.3.1.41 | SYW_RS11315 and SYW_RS11310 | -
4-methyl-3-oxo-hexanoyl-ACPNADP+ oxidoreductase | 4-methyl-3-oxo-hexanoyl-ACP + proton + Nicotinamide adenine dinucleotide phosphate - reduced <-> 4-methyl-3-hydroxy-hexanoyl-ACP + Nicotinamide adenine dinucleotide phosphate | cytosol | 1.1.1.100 | SYW_RS12900 | -
4-methyl-3-hydroxy-hexanoyl-ACP hydro-lyase | 4-methyl-3-hydroxy-hexanoyl-ACP -> 4-methyl-trans-hex-2-enoyl-ACP + Water | cytosol | 4.2.1.59 | - | -
4-methyl-trans-hex-2-enoyl-ACPNAD+ oxidoreductase (A-specific) | 4-methyl-trans-hex-2-enoyl-ACP + proton + Nicotinamide adenine dinucleotide - reduced -> 4-methyl-hexanoyl-ACP + Nicotinamide adenine dinucleotide | cytosol | 1.3.1.9 | SYW_RS11445 | -
4-methyl-hexanoyl-ACPmalonyl-[acyl-carrier-protein] C-acyltransferase (decarboxylating) | 4-methyl-hexanoyl-ACP + proton + Malonyl-[acyl-carrier protein] -> 6-methyl-3-oxo-octanoyl-ACP + acyl carrier protein + Carbon dioxide | cytosol | 2.3.1.41 | SYW_RS11310 and SYW_RS11315 | -
6-methyl-3-oxo-octanoyl-ACPNADP+ oxidoreductase | 6-methyl-3-oxo-octanoyl-ACP + proton + Nicotinamide adenine dinucleotide phosphate - reduced <-> 6-methyl-3-hydroxy-octanoyl-ACP + Nicotinamide adenine dinucleotide phosphate | cytosol | 1.1.1.100 | SYW_RS12900 | -
6-methyl-3-hydroxy-octanoyl-ACP hydro-lyase | 6-methyl-3-hydroxy-octanoyl-ACP -> 6-methyl-trans-oct-2-enoyl-ACP + Water | cytosol | 4.2.1.59 | - | -
6-methyl-trans-oct-2-enoyl-ACPNAD+ oxidoreductase (A-specific) | 6-methyl-trans-oct-2-enoyl-ACP + proton + Nicotinamide adenine dinucleotide - reduced -> 6-methyl-octanoyl-ACP + Nicotinamide adenine dinucleotide | cytosol | 1.3.1.9 | SYW_RS11445 | -
6-methyl-octanoyl-ACPmalonyl-[acyl-carrier-protein] C-acyltransferase (decarboxylating) | 6-methyl-octanoyl-ACP + proton + Malonyl-[acyl-carrier protein] -> 8-methyl-3-oxo-decanoyl-ACP + acyl carrier protein + Carbon dioxide | cytosol | 2.3.1.41 | SYW_RS11310 and SYW_RS11315 | -
8-methyl-3-oxo-decanoyl-ACPNADP+ oxidoreductase | 8-methyl-3-oxo-decanoyl-ACP + proton + Nicotinamide adenine dinucleotide phosphate - reduced <-> 8-methyl-3-hydroxy-decanoyl-ACP + Nicotinamide adenine dinucleotide phosphate | cytosol | 1.1.1.100 | SYW_RS12900 | -
8-methyl-3-hydroxy-decanoyl-ACP hydro-lyase | 8-methyl-3-hydroxy-decanoyl-ACP -> 8-methyl-trans-dec-2-enoyl-ACP + Water | cytosol | 4.2.1.59 | - | -
8-methyl-trans-dec-2-enoyl-ACPNAD+ oxidoreductase (A-specific) | 8-methyl-trans-dec-2-enoyl-ACP + proton + Nicotinamide adenine dinucleotide - reduced -> 8-methyl-decanoyl-ACP + Nicotinamide adenine dinucleotide | cytosol | 1.3.1.9 | SYW_RS11445 | -
8-methyl-decanoyl-ACPmalonyl-[acyl-carrier-protein] C-acyltransferase (decarboxylating) | 8-methyl-decanoyl-ACP + proton + Malonyl-[acyl-carrier protein] -> 10-methyl-3-oxo-dodecanoyl-ACP + acyl carrier protein + Carbon dioxide | cytosol | 2.3.1.41 | SYW_RS11315 and SYW_RS11310 | -
10-methyl-3-oxo-dodecanoyl-ACPNADP+ oxidoreductase | 10-methyl-3-oxo-dodecanoyl-ACP + proton + Nicotinamide adenine dinucleotide phosphate - reduced <-> 10-methyl-3-hydroxy-dodecanoyl-ACP + Nicotinamide adenine dinucleotide phosphate | cytosol | 1.1.1.100 | SYW_RS12900 | -
10-methyl-3-hydroxy-dodecanoyl-ACP hydro-lyase | 10-methyl-3-hydroxy-dodecanoyl-ACP -> 10-methyl-trans-dodec-2-enoyl-ACP + Water | cytosol | 4.2.1.59 | - | -
10-methyl-trans-dodec-2-enoyl-ACPNAD+ oxidoreductase (A-specific) | 10-methyl-trans-dodec-2-enoyl-ACP + proton + Nicotinamide adenine dinucleotide - reduced -> 10-methyl-dodecanoyl-ACP + Nicotinamide adenine dinucleotide | cytosol | 1.3.1.9 | SYW_RS11445 | -
10-methyl-dodecanoyl-ACPmalonyl-[acyl-carrier-protein] C-acyltransferase (decarboxylating) | 10-methyl-dodecanoyl-ACP + proton + Malonyl-[acyl-carrier protein] -> 12-methyl-3-oxo-tetra-decanoyl-ACP + acyl carrier protein + Carbon dioxide | cytosol | 2.3.1.41 | SYW_RS11310 and SYW_RS11315 | -
12-methyl-3-oxo-tetra-decanoyl-ACPNADP+ oxidoreductase | 12-methyl-3-oxo-tetra-decanoyl-ACP + proton + Nicotinamide adenine dinucleotide phosphate - reduced <-> 12-methyl-3-hydroxy-tetra-decanoyl-ACP + Nicotinamide adenine dinucleotide phosphate | cytosol | 1.1.1.100 | SYW_RS12900 | -
12-methyl-3-hydroxy-tetra-decanoyl-ACP hydro-lyase | 12-methyl-3-hydroxy-tetra-decanoyl-ACP -> 12-methyl-trans-tetra-dec-2-enoyl-ACP + Water | cytosol | 4.2.1.59 | - | -
12-methyl-trans-tetra-dec-2-enoyl-ACPNAD+ oxidoreductase (A-specific) | 12-methyl-trans-tetra-dec-2-enoyl-ACP + proton + Nicotinamide adenine dinucleotide - reduced -> 12-methyl-tetra-decanoyl-ACP + Nicotinamide adenine dinucleotide | cytosol | 1.3.1.9 | SYW_RS11445 | -
12-methyl-tetra-decanoyl-ACPmalonyl-[acyl-carrier-protein] C-acyltransferase (decarboxylating) | 12-methyl-tetra-decanoyl-ACP + proton + Malonyl-[acyl-carrier protein] -> 14-methyl-3-oxo-hexa-decanoyl-ACP + acyl carrier protein + Carbon dioxide | cytosol | 2.3.1.41 | SYW_RS11315 and SYW_RS11310 | -
14-methyl-3-oxo-hexa-decanoyl-ACPNADP+ oxidoreductase | 14-methyl-3-oxo-hexa-decanoyl-ACP + proton + Nicotinamide adenine dinucleotide phosphate - reduced <-> 14-methyl-3-hydroxy-hexa-decanoyl-ACP + Nicotinamide adenine dinucleotide phosphate | cytosol | 1.1.1.100 | SYW_RS12900 | -
14-methyl-3-hydroxy-hexa-decanoyl-ACP hydro-lyase | 14-methyl-3-hydroxy-hexa-decanoyl-ACP -> 14-methyl-trans-hexa-dec-2-enoyl-ACP + Water | cytosol | 4.2.1.59 | - | -
14-methyl-trans-hexa-dec-2-enoyl-ACPNAD+ oxidoreductase (A-specific) | 14-methyl-trans-hexa-dec-2-enoyl-ACP + proton + Nicotinamide adenine dinucleotide - reduced -> 14-methyl-hexa-decanoyl-ACP + Nicotinamide adenine dinucleotide | cytosol | 1.3.1.9 | SYW_RS11445 | -
acyl-CoA dehydrogenase (octanoyl-CoA), reversed | proton + Nicotinamide adenine dinucleotide - reduced + trans-Oct-2-enoyl-CoA -> Nicotinamide adenine dinucleotide + Octanoyl-CoA (n-C8:0CoA) | cytosol | 1.3.8.7, 1.3.8.8 | SYW_RS04715 or SYW_RS07615 | -
acyl-CoA dehydrogenase (decanoyl-CoA), reversed | trans-Dec-2-enoyl-CoA + proton + Nicotinamide adenine dinucleotide - reduced -> Decanoyl-CoA (n-C10:0CoA) + Nicotinamide adenine dinucleotide | cytosol | 1.3.8.7, 1.3.8.8 | SYW_RS04715 or SYW_RS07615 | -
acyl-CoA dehydrogenase (dodecanoyl-CoA), reversed | trans-Dodec-2-enoyl-CoA + proton + Nicotinamide adenine dinucleotide - reduced -> Dodecanoyl-CoA (n-C12:0CoA) + Nicotinamide adenine dinucleotide | cytosol | 1.3.8.7, 1.3.8.8 | SYW_RS04715 or SYW_RS07615 | -
acyl-CoA dehydrogenase (tetradecanoyl-CoA), reversed | proton + Nicotinamide adenine dinucleotide - reduced + trans-Tetradec-2-enoyl-CoA -> Nicotinamide adenine dinucleotide + Tetradecanoyl-CoA (n-C14:0CoA) | cytosol | 1.3.8.7, 1.3.8.8 | SYW_RS07615 or SYW_RS04715 | -
acyl-CoA dehydrogenase (hexadecanoyl-CoA), irreversible | proton + trans-Hexadec-2-enoyl-CoA + Nicotinamide adenine dinucleotide - reduced -> Nicotinamide adenine dinucleotide + Palmitoyl-CoA (n-C16:0CoA) | cytosol | 1.3.8.7, 1.3.8.8 | SYW_RS07615 or SYW_RS04715 | -
10-methyl-trans-undec-2-enoyl-ACPNAD+ oxidoreductase (A-specific) | 10-methyl-trans-undec-2-enoyl-ACP + proton + Nicotinamide adenine dinucleotide - reduced -> 10-methyl-undecanoyl-ACP + Nicotinamide adenine dinucleotide | cytosol | 1.3.1.9 | SYW_RS11445 | -
10-methyl-undecanoyl-ACPmalonyl-[acyl-carrier-protein] C-acyltransferase (decarboxylating) | 10-methyl-undecanoyl-ACP + proton + Malonyl-[acyl-carrier protein] -> 12-methyl-3-oxo-tridecanoyl-ACP + acyl carrier protein + Carbon dioxide | cytosol | 2.3.1.41 | SYW_RS11315 and SYW_RS11310 | -
12-methyl-3-oxo-tridecanoyl-ACPNADP+ oxidoreductase | 12-methyl-3-oxo-tridecanoyl-ACP + proton + Nicotinamide adenine dinucleotide phosphate - reduced <-> 12-methyl-3-hydroxy-tridecanoyl-ACP + Nicotinamide adenine dinucleotide phosphate | cytosol | 1.1.1.100 | SYW_RS12900 | -
12-methyl-trans-tridec-2-enoyl-ACPNAD+ oxidoreductase (A-specific) | 12-methyl-trans-tridec-2-enoyl-ACP + proton + Nicotinamide adenine dinucleotide - reduced -> 12-methyl-tridecanoyl-ACP + Nicotinamide adenine dinucleotide | cytosol | 1.3.1.9 | SYW_RS11445 | -
12-methyl-tridecanoyl-ACPmalonyl-[acyl-carrier-protein] C-acyltransferase (decarboxylating) | 12-methyl-tridecanoyl-ACP + proton + Malonyl-[acyl-carrier protein] -> 14-methyl-3-oxo-pentadecanoyl-ACP + acyl carrier protein + Carbon dioxide | cytosol | 2.3.1.41 | SYW_RS11310 and SYW_RS11315 | -
14-methyl-3-oxo-pentadecanoyl-ACPNADP+ oxidoreductase | 14-methyl-3-oxo-pentadecanoyl-ACP + proton + Nicotinamide adenine dinucleotide phosphate - reduced <-> 14-methyl-3-hydroxy-pentadecanoyl-ACP + Nicotinamide adenine dinucleotide phosphate | cytosol | 1.1.1.100 | SYW_RS12900 | -
14-methyl-trans-pentadec-2-enoyl-ACPNAD+ oxidoreductase (A-specific) | 14-methyl-trans-pentadec-2-enoyl-ACP + proton + Nicotinamide adenine dinucleotide - reduced -> 14-methyl-pentadecanoyl-ACP + Nicotinamide adenine dinucleotide | cytosol | 1.3.1.9 | SYW_RS11445 | -
4-methyl-trans-pent-2-enoyl-ACPNAD+ oxidoreductase (A-specific) | 4-methyl-trans-pent-2-enoyl-ACP + proton + Nicotinamide adenine dinucleotide - reduced -> 4-methyl-pentanoyl-ACP + Nicotinamide adenine dinucleotide | cytosol | 1.3.1.9 | SYW_RS11445 | -
4-methyl-pentanoyl-ACPmalonyl-[acyl-carrier-protein] C-acyltransferase (decarboxylating) | 4-methyl-pentanoyl-ACP + proton + Malonyl-[acyl-carrier protein] -> 6-methyl-3-oxo-heptanoyl-ACP + acyl carrier protein + Carbon dioxide | cytosol | 2.3.1.41 | SYW_RS11315 and SYW_RS11310 | -
6-methyl-3-oxo-heptanoyl-ACPNADP+ oxidoreductase | 6-methyl-3-oxo-heptanoyl-ACP + proton + Nicotinamide adenine dinucleotide phosphate - reduced <-> 6-methyl-3-hydroxy-heptanoyl-ACP + Nicotinamide adenine dinucleotide phosphate | cytosol | 1.1.1.100 | SYW_RS12900 | -
6-methyl-trans-hept-2-enoyl-ACPNAD+ oxidoreductase (A-specific) | 6-methyl-trans-hept-2-enoyl-ACP + proton + Nicotinamide adenine dinucleotide - reduced -> 6-methyl-heptanoyl-ACP + Nicotinamide adenine dinucleotide | cytosol | 1.3.1.9 | SYW_RS11445 | -
6-methyl-heptanoyl-ACPmalonyl-[acyl-carrier-protein] C-acyltransferase (decarboxylating) | 6-methyl-heptanoyl-ACP + proton + Malonyl-[acyl-carrier protein] -> 8-methyl-3-oxo-nonanoyl-ACP + acyl carrier protein + Carbon dioxide | cytosol | 2.3.1.41 | SYW_RS11315 and SYW_RS11310 | -
8-methyl-3-oxo-nonanoyl-ACPNADP+ oxidoreductase | 8-methyl-3-oxo-nonanoyl-ACP + proton + Nicotinamide adenine dinucleotide phosphate - reduced <-> 8-methyl-3-hydroxy-nonanoyl-ACP + Nicotinamide adenine dinucleotide phosphate | cytosol | 1.1.1.100 | SYW_RS12900 | -
8-methyl-trans-non-2-enoyl-ACPNAD+ oxidoreductase (A-specific) | 8-methyl-trans-non-2-enoyl-ACP + proton + Nicotinamide adenine dinucleotide - reduced -> 8-methyl-nonanoyl-ACP + Nicotinamide adenine dinucleotide | cytosol | 1.3.1.9 | SYW_RS11445 | -
8-methyl-nonanoyl-ACPmalonyl-[acyl-carrier-protein] C-acyltransferase (decarboxylating) | 8-methyl-nonanoyl-ACP + proton + Malonyl-[acyl-carrier protein] -> 10-methyl-3-oxo-undecanoyl-ACP + acyl carrier protein + Carbon dioxide | cytosol | 2.3.1.41 | SYW_RS11310 and SYW_RS11315 | -
10-methyl-3-oxo-undecanoyl-ACPNADP+ oxidoreductase | 10-methyl-3-oxo-undecanoyl-ACP + proton + Nicotinamide adenine dinucleotide phosphate - reduced <-> 10-methyl-3-hydroxy-undecanoyl-ACP + Nicotinamide adenine dinucleotide phosphate | cytosol | 1.1.1.100 | SYW_RS12900 | -
2-Methylprop-2-enoyl-CoA (2-Methylbut-2-enoyl-CoA) | 2-methylcrotonoyl-CoA(4-) + Water <-> (2S,3S)-3-hydroxy-2-methylbutanoyl-CoA(4-) | cytosol | 4.2.1.17 | SYW_RS07895 | -
3-hydroxyacyl-CoA dehydrogenase (2-Methylacetoacetyl-CoA) | (2S,3S)-3-hydroxy-2-methylbutanoyl-CoA(4-) + Nicotinamide adenine dinucleotide <-> 2-methylacetoacetyl-CoA(4-) + proton + Nicotinamide adenine dinucleotide - reduced | cytosol | 1.1.1.35 | (SYW_RS05020 or SYW_RS07895) and SYW_RS07895 | -
Fatty-Acid- Coenzyme A Ligase (Tetradecanoate) | ATP + Coenzyme A + tetradecanoate (n-C14:0) -> AMP + Diphosphate + Tetradecanoyl-CoA (n-C14:0CoA) | cytosol | 6.2.1.3 | SYW_RS07635 or SYW_RS09525 or SYW_RS07905 | -
C160 Fatty Acid Activation | ATP + Coenzyme A + Hexadecanoate (n-C16:0) -> AMP + Palmitoyl-CoA (n-C16:0CoA) + Diphosphate | cytosol | 6.2.1.3 | SYW_RS07635 or SYW_RS07905 or SYW_RS09525 | -
Fatty-Acid- Coenzyme A Ligase (Hexadecenoate) | ATP + Coenzyme A + Hexadecenoate (n-C16:1) <-> AMP + Hexadecenoyl-CoA (n-C16:1CoA) + Diphosphate | cytosol | - | SYW_RS07635 or SYW_RS07905 or SYW_RS09525 | -
C180 Fatty Acid Activation | ATP + Coenzyme A + octadecanoate (n-C18:0) -> AMP + Diphosphate + Stearoyl-CoA (n-C18:0CoA) | cytosol | 6.2.1.3 | SYW_RS07635 or SYW_RS07905 or SYW_RS09525 | -
C181 Fatty Acid Activation | ATP + Coenzyme A + octadecenoate (n-C18:1) -> AMP + Octadecenoyl-CoA (n-C18:1CoA) + Diphosphate | cytosol | 6.2.1.3 | SYW_RS07635 or SYW_RS09525 or SYW_RS07905 | -
fatty-acid--CoA ligase (ANTEISO15) | ATP + Coenzyme A + Fatty acid (Anteiso-C15:0) <-> fa4coa,Anteiso-C15:0 CoA Anteisopentadecanoyl-CoA + AMP + Diphosphate | cytosol | 6.2.1.3 | SYW_RS07635 or SYW_RS09525 or SYW_RS07905 | -
fatty-acid--CoA ligase (ANTEISO17) | ATP + Coenzyme A + Fatty acid (Anteiso-C17:0) <-> fa12coa,Anteiso-C17:0 CoA Anteisoheptadecanoyl-CoA + AMP + Diphosphate | cytosol | 6.2.1.3 | SYW_RS07905 or SYW_RS09525 or SYW_RS07635 | -
fatty-acid--CoA ligase (ISO14) | ATP + Coenzyme A + Fatty acid (Iso-C14:0) <-> AMP + fa1coa,Iso-C14:0 CoA Isotetradecanoyl-CoA + Diphosphate | cytosol | 6.2.1.3 | SYW_RS07635 or SYW_RS07905 or SYW_RS09525 | -
fatty-acid--CoA ligase (ISO15) | ATP + Coenzyme A + Fatty acid (Iso-C15:0) <-> AMP + fa3coa,Iso-C15:0 CoA Isopentadecanoyl-CoA + Diphosphate | cytosol | 6.2.1.3 | SYW_RS07635 or SYW_RS09525 or SYW_RS07905 | -
fatty-acid--CoA ligase (ISO16) | ATP + Coenzyme A + Fatty acid (iso-C16:0) <-> AMP + fa6coa,Iso-C16:0 CoA Isohexadecanoyl-CoA + Diphosphate | cytosol | 6.2.1.3 | SYW_RS09525 or SYW_RS07905 or SYW_RS07635 | -
fatty-acid--CoA ligase (ISO17) | ATP + Coenzyme A + Fatty acid (Iso-C17:0) <-> AMP + fa11coa, Iso-C17:0 CoA Isoheptadecanoyl-CoA + Diphosphate | cytosol | 6.2.1.3 | SYW_RS07635 or SYW_RS07905 or SYW_RS09525 | -
3-hydroxyacyl-CoA dehydrogenase (acetoacetyl-CoA) | Acetoacetyl-CoA + proton + Nicotinamide adenine dinucleotide - reduced <-> (S)-3-hydroxybutanoyl-CoA(4-) + Nicotinamide adenine dinucleotide | cytosol | 1.1.1.35 | (SYW_RS05020 or SYW_RS07895) and SYW_RS07895 | -
3-hydroxyacyl-CoA dehydrogenase (3-oxohexanoyl-CoA) | 3-Oxohexanoyl-CoA + proton + Nicotinamide adenine dinucleotide - reduced <-> (S)-3-Hydroxyhexanoyl-CoA + Nicotinamide adenine dinucleotide | cytosol | 1.1.1.35 | (SYW_RS05020 or SYW_RS07895) and SYW_RS07895 | -
3-hydroxyacyl-CoA dehydrogenase (3-oxooctanoyl-CoA) | 3-Oxooctanoyl-CoA + proton + Nicotinamide adenine dinucleotide - reduced <-> (S)-3-Hydroxyoctanoyl-CoA + Nicotinamide adenine dinucleotide | cytosol | 1.1.1.35 | SYW_RS07895 and (SYW_RS07895 or SYW_RS05020) | -
3-hydroxyacyl-CoA dehydrogenase (3-oxodecanoyl-CoA) | 3-Oxodecanoyl-CoA + proton + Nicotinamide adenine dinucleotide - reduced <-> (S)-3-Hydroxydecanoyl-CoA + Nicotinamide adenine dinucleotide | cytosol | 1.1.1.35 | (SYW_RS07895 or SYW_RS05020) and SYW_RS07895 | -
3-hydroxyacyl-CoA dehydrogenase (3-oxododecanoyl-CoA) | 3-Oxododecanoyl-CoA + proton + Nicotinamide adenine dinucleotide - reduced <-> (S)-3-Hydroxydodecanoyl-CoA + Nicotinamide adenine dinucleotide | cytosol | 1.1.1.35 | SYW_RS07895 and (SYW_RS05020 or SYW_RS07895) | -
3-hydroxyacyl-CoA dehydrogenase (3-oxotetradecanoyl-CoA) | 3-Oxotetradecanoyl-CoA + proton + Nicotinamide adenine dinucleotide - reduced <-> (S)-3-Hydroxytetradecanoyl-CoA + Nicotinamide adenine dinucleotide | cytosol | 1.1.1.35 | (SYW_RS05020 or SYW_RS07895) and SYW_RS07895 | -
3-hydroxyacyl-CoA dehydrogenase (3-oxohexadecanoyl-CoA) | 3-oxopalmitoyl-CoA(4-) + proton + Nicotinamide adenine dinucleotide - reduced <-> (S)-3-Hydroxyhexadecanoyl-CoA + Nicotinamide adenine dinucleotide | cytosol | 1.1.1.35 | SYW_RS07895 and (SYW_RS07895 or SYW_RS05020) | -
3-hydroxyadipyl-CoA dehydrogenase (NADH) | (3S)-3-Hydroxyadipyl-CoA + Nicotinamide adenine dinucleotide -> proton + Nicotinamide adenine dinucleotide - reduced + 3-Oxoadipyl-CoA | cytosol | 1.1.1.35 | SYW_RS07895 and (SYW_RS07895 or SYW_RS05020) | -
beta-ketoacyl-ACP synthase | Acetyl-ACP + proton + Malonyl-[acyl-carrier protein] -> acyl carrier protein + Acetoacetyl-ACP + Carbon dioxide | cytosol | 2.3.1.41 | SYW_RS11315 and SYW_RS11310 | -
3-oxoacyl-[acyl-carrier-protein] reductase (n-C4:0) | Acetoacetyl-ACP + proton + Nicotinamide adenine dinucleotide phosphate - reduced <-> (3R)-3-Hydroxyacyl-[acyl-carrier protein] + Nicotinamide adenine dinucleotide phosphate | cytosol | 1.1.1.100 | SYW_RS12900 | -
3-hydroxyacyl-[acyl-carrier-protein] dehydratase (n-C4:0) | (3R)-3-Hydroxyacyl-[acyl-carrier protein] -> But-2-enoyl-[acyl-carrier protein] + Water | cytosol | 4.2.1.59 | - | -
enoyl-[acyl-carrier-protein] reductase (NADH) (n-C4:0) | But-2-enoyl-[acyl-carrier protein] + proton + Nicotinamide adenine dinucleotide - reduced -> Butyryl-ACP (n-C4:0ACP) + Nicotinamide adenine dinucleotide | cytosol | 1.3.1.9 | SYW_RS11445 | -
3-oxoacyl-[acyl-carrier-protein] synthase (n-C6:0) | Butyryl-ACP (n-C4:0ACP) + proton + Malonyl-[acyl-carrier protein] -> 3-Oxohexanoyl-[acyl-carrier protein] + acyl carrier protein + Carbon dioxide | cytosol | 2.3.1.41 | SYW_RS11315 and SYW_RS11310 | -
3-oxoacyl-[acyl-carrier-protein] reductase (n-C6:0) | 3-Oxohexanoyl-[acyl-carrier protein] + proton + Nicotinamide adenine dinucleotide phosphate - reduced <-> (R)-3-Hydroxyhexanoyl-[acyl-carrier protein] + Nicotinamide adenine dinucleotide phosphate | cytosol | 1.1.1.100 | SYW_RS12900 | -
3-hydroxyacyl-[acyl-carrier-protein] dehydratase (n-C6:0) | (R)-3-Hydroxyhexanoyl-[acyl-carrier protein] -> Water + trans-Hex-2-enoyl-[acyl-carrier protein] | cytosol | 4.2.1.59 | - | -
enoyl-[acyl-carrier-protein] reductase (NADH) (n-C6:0) | proton + Nicotinamide adenine dinucleotide - reduced + trans-Hex-2-enoyl-[acyl-carrier protein] -> Hexanoyl-ACP (n-C6:0ACP) + Nicotinamide adenine dinucleotide | cytosol | 1.3.1.9 | SYW_RS11445 | -
3-oxoacyl-[acyl-carrier-protein] synthase (n-C8:0) | proton + Hexanoyl-ACP (n-C6:0ACP) + Malonyl-[acyl-carrier protein] -> 3-Oxooctanoyl-[acyl-carrier protein] + acyl carrier protein + Carbon dioxide | cytosol | 2.3.1.41 | SYW_RS11310 and SYW_RS11315 | -
3-oxoacyl-[acyl-carrier-protein] reductase (n-C8:0) | 3-Oxooctanoyl-[acyl-carrier protein] + proton + Nicotinamide adenine dinucleotide phosphate - reduced <-> (R)-3-Hydroxyoctanoyl-[acyl-carrier protein] + Nicotinamide adenine dinucleotide phosphate | cytosol | 1.1.1.100 | SYW_RS12900 | -
3-hydroxyacyl-[acyl-carrier-protein] dehydratase (n-C8:0) | (R)-3-Hydroxyoctanoyl-[acyl-carrier protein] -> Water + trans-Oct-2-enoyl-[acyl-carrier protein] | cytosol | 4.2.1.59 | - | -
enoyl-[acyl-carrier-protein] reductase (NADH) (n-C8:0) | proton + Nicotinamide adenine dinucleotide - reduced + trans-Oct-2-enoyl-[acyl-carrier protein] -> Nicotinamide adenine dinucleotide + Octanoyl-ACP (n-C8:0ACP) | cytosol | 1.3.1.9 | SYW_RS11445 | -
3-oxoacyl-[acyl-carrier-protein] synthase (n-C10:0) | proton + Malonyl-[acyl-carrier protein] + Octanoyl-ACP (n-C8:0ACP) -> 3-Oxodecanoyl-[acyl-carrier protein] + acyl carrier protein + Carbon dioxide | cytosol | 2.3.1.41 | SYW_RS11315 and SYW_RS11310 | -
3-oxoacyl-[acyl-carrier-protein] reductase (n-C10:0) | 3-Oxodecanoyl-[acyl-carrier protein] + proton + Nicotinamide adenine dinucleotide phosphate - reduced <-> (R)-3-Hydroxydecanoyl-[acyl-carrier protein] + Nicotinamide adenine dinucleotide phosphate | cytosol | 1.1.1.100 | SYW_RS12900 | -
3-hydroxyacyl-[acyl-carrier-protein] dehydratase (n-C10:0) | (R)-3-Hydroxydecanoyl-[acyl-carrier protein] -> Water + trans-Dec-2-enoyl-[acyl-carrier protein] | cytosol | 4.2.1.59 | - | -
enoyl-[acyl-carrier-protein] reductase (NADH) (n-C10:0) | proton + Nicotinamide adenine dinucleotide - reduced + trans-Dec-2-enoyl-[acyl-carrier protein] -> Decanoyl-ACP (n-C10:0ACP) + Nicotinamide adenine dinucleotide | cytosol | 1.3.1.9 | SYW_RS11445 | -
3-oxoacyl-[acyl-carrier-protein] synthase (n-C12:0) | Decanoyl-ACP (n-C10:0ACP) + proton + Malonyl-[acyl-carrier protein] -> 3-Oxododecanoyl-[acyl-carrier protein] + acyl carrier protein + Carbon dioxide | cytosol | 2.3.1.41 | SYW_RS11310 and SYW_RS11315 | -
3-oxoacyl-[acyl-carrier-protein] reductase (n-C12:0) | 3-Oxododecanoyl-[acyl-carrier protein] + proton + Nicotinamide adenine dinucleotide phosphate - reduced <-> (R)-3-Hydroxydodecanoyl-[acyl-carrier protein] + Nicotinamide adenine dinucleotide phosphate | cytosol | 1.1.1.100 | SYW_RS12900 | -
3-hydroxyacyl-[acyl-carrier-protein] dehydratase (n-C12:0) | (R)-3-Hydroxydodecanoyl-[acyl-carrier protein] -> Water + trans-Dodec-2-enoyl-[acyl-carrier protein] | cytosol | 4.2.1.59 | - | -
enoyl-[acyl-carrier-protein] reductase (NADH) (n-C12:0) | proton + Nicotinamide adenine dinucleotide - reduced + trans-Dodec-2-enoyl-[acyl-carrier protein] -> Dodecanoyl-ACP (n-C12:0ACP) + Nicotinamide adenine dinucleotide | cytosol | 1.3.1.9 | SYW_RS11445 | -
3-oxoacyl-[acyl-carrier-protein] synthase (n-C14:0) | Dodecanoyl-ACP (n-C12:0ACP) + proton + Malonyl-[acyl-carrier protein] -> 3-Oxotetradecanoyl-[acyl-carrier protein] + acyl carrier protein + Carbon dioxide | cytosol | 2.3.1.41 | SYW_RS11310 and SYW_RS11315 | -
3-oxoacyl-[acyl-carrier-protein] reductase (n-C14:0) | 3-Oxotetradecanoyl-[acyl-carrier protein] + proton + Nicotinamide adenine dinucleotide phosphate - reduced <-> (R)-3-Hydroxytetradecanoyl-[acyl-carrier protein] + Nicotinamide adenine dinucleotide phosphate | cytosol | 1.1.1.100 | SYW_RS12900 | -
3-hydroxyacyl-[acyl-carrier-protein] dehydratase (n-C14:0) | (R)-3-Hydroxytetradecanoyl-[acyl-carrier protein] -> Water + trans-Tetradec-2-enoyl-[acyl-carrier protein] | cytosol | 4.2.1.59 | - | -
enoyl-[acyl-carrier-protein] reductase (NADH) (n-C14:0) | proton + Nicotinamide adenine dinucleotide - reduced + trans-Tetradec-2-enoyl-[acyl-carrier protein] -> Myristoyl-ACP (n-C14:0ACP) + Nicotinamide adenine dinucleotide | cytosol | 1.3.1.9 | SYW_RS11445 | -
3-oxoacyl-[acyl-carrier-protein] synthase (n-C16:0) | proton + Malonyl-[acyl-carrier protein] + Myristoyl-ACP (n-C14:0ACP) -> 3-Oxohexadecanoyl-[acyl-carrier protein] + acyl carrier protein + Carbon dioxide | cytosol | 2.3.1.41 | SYW_RS11315 and SYW_RS11310 | -
3-oxoacyl-[acyl-carrier-protein] reductase (n-C16:0) | 3-Oxohexadecanoyl-[acyl-carrier protein] + proton + Nicotinamide adenine dinucleotide phosphate - reduced <-> R-3-hydroxypalmitoyl-[acyl-carrier protein] + Nicotinamide adenine dinucleotide phosphate | cytosol | 1.1.1.100 | SYW_RS12900 | -
3-hydroxyacyl-[acyl-carrier-protein] dehydratase (n-C16:0) | R-3-hydroxypalmitoyl-[acyl-carrier protein] -> Water + trans-Hexadec-2-enoyl-[acyl-carrier protein] | cytosol | 4.2.1.59 | - | -
enoyl-[acyl-carrier-protein] reductase (NADH) (n-C16:0) | proton + Nicotinamide adenine dinucleotide - reduced + trans-Hexadec-2-enoyl-[acyl-carrier protein] -> Nicotinamide adenine dinucleotide + Palmitoyl-ACP (n-C16:0ACP) | cytosol | 1.3.1.9 | SYW_RS11445 | -
3-oxoacyl-[acyl-carrier-protein] synthase (n-C18:0) | proton + Malonyl-[acyl-carrier protein] + Palmitoyl-ACP (n-C16:0ACP) -> 3-Oxooctadecanoyl-[acyl-carrier protein] + acyl carrier protein + Carbon dioxide | cytosol | 2.3.1.41 | SYW_RS11310 and SYW_RS11315 | -
3-oxoacyl-[acyl-carrier-protein] reductase (n-C18:0) | 3-Oxooctadecanoyl-[acyl-carrier protein] + proton + Nicotinamide adenine dinucleotide phosphate - reduced <-> (R)-3-Hydroxyoctadecanoyl-[acyl-carrier protein] + Nicotinamide adenine dinucleotide phosphate | cytosol | 1.1.1.100 | SYW_RS12900 | -
3-hydroxyacyl-[acyl-carrier-protein] dehydratase (n-C18:0) | (R)-3-Hydroxyoctadecanoyl-[acyl-carrier protein] -> Water + trans-octadec-2-enoyl-[acyl-carrier protein] | cytosol | 4.2.1.59 | - | -
enoyl-[acyl-carrier-protein] reductase (NADH) (n-C18:0) | proton + Nicotinamide adenine dinucleotide - reduced + trans-octadec-2-enoyl-[acyl-carrier protein] -> Nicotinamide adenine dinucleotide + Octadecanoyl-ACP (n-C18:0ACP) | cytosol | 1.3.1.9 | SYW_RS11445 | -

Genes: SYW_RS12900, SYW_RS11315, SYW_RS11310, SYW_RS04715, SYW_RS07615, SYW_RS11445, SYW_RS07895, SYW_RS07635, SYW_RS09525, SYW_RS07905, SYW_RS05020

Subsystem: Fatty acid synthesis